iIS312_20260219_3985 (ranaabarghout/kinGEMs): Fatty Acid Degradation
Organism: an organism or community that the file does not name
14 reactions and 10 genes.
The model file names no subsystems; reactions are grouped by the subsystem or pathway that their identifiers have in BiGG, VMH, KEGG or MetaCyc, so a group may be only a fragment of its pathway.

reaction | equation | compartment | EC | gene rule | PMID
HACD1m_1: 3-hydroxyacyl-CoA dehydrogenase (acetoacetyl-CoA) | Acetoacetyl-CoA + H+ + Nicotinamide adenine dinucleotide - reduced => S 3 Hydroxybutyryl CoA + Nicotinamide adenine dinucleotide | mitochondria | - | TCDM_04758 | -
ACOADH160_m: Acyl-CoA dehydrogenase (16:0) | Flavin adenine dinucleotide oxidized + Palmitoyl-CoA (n-C16:0CoA) => Flavin adenine dinucleotide reduced + Trans-Hexadec-2-enoyl-CoA | mitochondria | - | TCDM_06407 or TCDM_14107 | -
TDCOADm: Tetradecanoyl-CoA dehydrogenase | Flavin adenine dinucleotide oxidized + Tetradecanoyl-CoA (n-C14:0CoA) => Flavin adenine dinucleotide reduced + Trans Tetradec 2 enoyl CoA | mitochondria | - | TCDM_06407 or TCDM_14107 | -
DDCOADm: Dodecanoyl-CoA dehydrogenase | Dodecanoyl CoA n C120CoA + Flavin adenine dinucleotide oxidized => Trans Dodec 2 enoyl CoA + Flavin adenine dinucleotide reduced | mitochondria | - | TCDM_06407 or TCDM_14107 | -
DCCOADm: Decanoyl-CoA dehydrogenase | Decanoyl CoA + Flavin adenine dinucleotide oxidized => Trans Dec 2 enoyl CoA + Flavin adenine dinucleotide reduced | mitochondria | - | TCDM_06407 or TCDM_14107 | -
OCCOADm: Octanoyl-CoA dehydrogenase | Flavin adenine dinucleotide oxidized + Octanoyl-CoA (n-C8:0CoA) => Flavin adenine dinucleotide reduced + Trans Oct 2 enoyl CoA | mitochondria | - | TCDM_06407 or TCDM_14107 | -
HXCOADm: Hexanoyl-CoA dehydrogenase | Flavin adenine dinucleotide oxidized + Hexanoyl-CoA (n-C6:0CoA) => Flavin adenine dinucleotide reduced + Trans Hex 2 enoyl CoA | mitochondria | - | TCDM_06407 or TCDM_14107 | -
BTCOADm: Butyryl-CoA dehydrogenase | Butanoyl-CoA + Flavin adenine dinucleotide oxidized => Trans But 2 enoyl CoA + Flavin adenine dinucleotide reduced | mitochondria | - | TCDM_06407 or TCDM_14107 | -
FACOAL1: Fatty-acid--CoA ligase (gamla) | ATP C10H12N5O13P3 + Coenzyme A + Gamma linolenic acid 183 => AMP C10H12N5O7P + Gamma Linoyl CoA n C1836 9 12CoA + Diphosphate | cytosol | - | TCDM_06202 or TCDM_06206 or TCDM_06208 or TCDM_06209 or TCDM_07463 or TCDM_07762 or TCDM_11993 | -
FACOAL2: Fatty-acid--CoA ligase (alpla) | Alpha linolenic acid 183 + ATP C10H12N5O13P3 + Coenzyme A => Alpha Linoyl CoA n C1839 12 15CoA + AMP C10H12N5O7P + Diphosphate | cytosol | - | TCDM_06202 or TCDM_06206 or TCDM_06208 or TCDM_06209 or TCDM_07463 or TCDM_07762 or TCDM_11993 | -
FACOAL140: Fatty acid  CoA ligase  tetradecanoate | ATP C10H12N5O13P3 + Coenzyme A + Tetradecanoate (n-C14:0) => AMP C10H12N5O7P + Diphosphate + Tetradecanoyl-CoA (n-C14:0CoA) | cytosol | - | TCDM_06202 or TCDM_06206 or TCDM_06208 or TCDM_06209 or TCDM_07463 or TCDM_07762 or TCDM_11993 | -
FACOAL180_2: Fatty acid  CoA ligase  octadecanoate | ATP C10H12N5O13P3 + Coenzyme A + Octadecanoate (n-C18:0) => AMP C10H12N5O7P + Diphosphate + Stearyl CoA n C180CoA | cytosol | 6.2.1.3 | TCDM_06202 or TCDM_06206 or TCDM_06208 or TCDM_06209 or TCDM_07463 or TCDM_07762 or TCDM_11993 | -
FACOAL181_2: Fatty-acid--CoA ligase (octadecenoate) | ATP C10H12N5O13P3 + Coenzyme A + Octadecenoate (n-C18:1) => AMP C10H12N5O7P + Oleoyl CoA n C1819CoA + Diphosphate | cytosol | - | TCDM_06202 or TCDM_06206 or TCDM_06208 or TCDM_06209 or TCDM_07463 or TCDM_07762 or TCDM_11993 | -
FACOAL182_1: Fatty-acid--CoA ligase (octadecynoate) | ATP C10H12N5O13P3 + Coenzyme A + Octadecadienoate n C182 => AMP C10H12N5O7P + Linoleoyl CoA n C1829 12CoA + Diphosphate | cytosol | - | TCDM_06202 or TCDM_06206 or TCDM_06208 or TCDM_06209 or TCDM_07463 or TCDM_07762 or TCDM_11993 | -